Pyrimidine metabolism in Streptococcus mitis (strain B6)
Subsystem of Path2Models BMID000000141410, a genome-scale metabolic model of Streptococcus mitis (strain B6). It holds 72 reactions and 75 genes.
The model assigns no subsystems; reactions are grouped by the KEGG pathway of their KEGG reaction, so a group may be only a fragment of its pathway. Arrows are two-way because the pipeline did not curate directions.

1. ATP:UMP phosphotransferase, EC 2.7.4.14, 2.7.4.22, 2.7.4.25, 2.7.4.4
   UDP + ADP <=> ATP + UMP(2-)  (intracellular)
   Genes: smi_0949 or smi_0672 or MetaCyc_GC91_2047_MONOMER or MetaCyc_GC91_678_MONOMER
   KEGG R00158

2. UMP:diphosphate phospho-alpha-D-ribosyltransferase, EC 2.4.2.9
   uracil + 5-phosphoribosyl diphosphate <=> diphosphate(3-) + UMP(2-)  (intracellular)
   Genes: smi_1236 or smi_1418 or MetaCyc_GC91_2262_MONOMER
   KEGG R00966

3. Orotidine-5'-phosphate:diphosphate phospho-alpha-D-ribosyl-transferase, EC 2.4.2.10
   orotate + 5-phosphoribosyl diphosphate <=> diphosphate(3-) + orotidine 5'-phosphate(3-)  (intracellular)
   Genes: smi_1445 or MetaCyc_GC91_1124_MONOMER
   KEGG R01870

4. orotidine-5'-phosphate carboxy-lyase (UMP-forming), EC 4.1.1.23
   H(+) + orotidine 5'-phosphate(3-) <=> CO(2) + UMP(2-)  (intracellular)
   Genes: smi_1446 or MetaCyc_GC91_1125_MONOMER
   KEGG R00965

5. ATP:uridine 5'-phosphotransferase, EC 2.7.1.48
   H(+) + ADP + UMP(2-) <=> uridine + ATP  (intracellular)
   Genes: smi_1013 or MetaCyc_GC91_2260_MONOMER
   KEGG R00964

6. UTP:uridine 5'-phosphotransferase, EC 2.7.1.48
   2 H(+) + UDP + UMP(2-) <=> UTP (3-) + uridine  (intracellular)
   Genes: smi_1013
   KEGG R00967

7. GTP:uridine 5'-phosphotransferase, EC 2.7.1.48
   H(+) + uridine + GTP <=> H(+) + GDP(2-) + UMP(2-)  (intracellular)
   Genes: smi_1013 or MetaCyc_GC91_2260_MONOMER
   KEGG R00968

8. GTP:cytidine 5'-phosphotransferase, EC 2.7.1.-, 2.7.1.48
   H(+) + cytidine + GTP <=> H(+) + GDP(2-) + CMP  (intracellular)
   Genes: smi_1013
   KEGG R00517

9. ITP:uridine 5'-phosphotransferase, EC 2.7.1.48
   2 H(+) + UMP(2-) + IDP <=> uridine + ITP(3-)  (intracellular)
   Genes: smi_1013
   KEGG R00970

10. ITP:cytidine 5'-phosphotransferase, EC 2.7.1.48
   2 H(+) + CMP + IDP <=> cytidine + ITP(3-)  (intracellular)
   Genes: smi_1013
   KEGG R00962

11. ATP:cytidine 5'-phosphotransferase, EC 2.7.1.-, 2.7.1.48, 2.7.1.76
   H(+) + CMP + ADP <=> ATP + cytidine  (intracellular)
   Genes: smi_1013
   KEGG R00513

12. UTP:cytidine 5'-phosphotransferase, EC 2.7.1.48
   2 H(+) + UDP + CMP <=> UTP (3-) + cytidine  (intracellular)
   Genes: smi_1013
   KEGG R00516

13. dATP:cytidine 5'-phosphotransferase, EC 2.7.1.48
   H(+) + CMP + dADP <=> dATP + cytidine  (intracellular)
   Genes: smi_1013
   KEGG R01548

14. dGTP:cytidine 5'-phosphotransferase, EC 2.7.1.48
   2 H(+) + CMP + dGDP <=> cytidine + dGTP(3-)  (intracellular)
   Genes: smi_1013
   KEGG R02091

15. dTTP:cytidine 5'-phosphotransferase, EC 2.7.1.48
   2 H(+) + dTDP + CMP <=> cytidine + dTTP(3-)  (intracellular)
   Genes: smi_1013
   KEGG R02096

16. dCTP:cytidine 5'-phosphotransferase, EC 2.7.1.48
   2 H(+) + CMP + dCDP <=> cytidine + dCTP(3-)  (intracellular)
   Genes: smi_1013
   KEGG R02371

17. dUTP:cytidine 5'-phosphotransferase, EC 2.7.1.48
   2 H(+) + CMP + dUDP <=> cytidine + dUTP(3-)  (intracellular)
   Genes: smi_1013
   KEGG R02372

18. Cytidine aminohydrolase, EC 3.5.4.5
   H(+) + H2O + cytidine <=> NH4(+) + uridine  (intracellular)
   Genes: smi_0891 or MetaCyc_GC91_1640_MONOMER or MetaCyc_GC91_1670_MONOMER
   KEGG R01878

19. UTP:ammonia ligase (ADP-forming), EC 6.3.4.2
   2 H(+) + CTP(3-) + ADP + phosphate <=> UTP (3-) + NH4(+) + ATP  (intracellular)
   Genes: smi_0401
   KEGG R00571

20. dCMP aminohydrolase, EC 3.5.4.12, 3.5.4.14
   H(+) + H2O + dCMP(2-) <=> NH4(+) + dUMP  (intracellular)
   Genes: smi_1420 or MetaCyc_GC91_1670_MONOMER
   KEGG R01663

21. dUTP nucleotidohydrolase, EC 3.6.1.19, 3.6.1.23
   H2O + dUTP(3-) <=> H(+) + diphosphate(3-) + dUMP  (intracellular)
   Genes: smi_0026 or smi_0333 or MetaCyc_GC91_1723_MONOMER
   KEGG R02100

22. ATP:dUMP phosphotransferase, EC 2.7.4.14, 2.7.4.22, 2.7.4.25, 2.7.4.4, 2.7.4.9, 2.7.4.-
   dUDP + ADP <=> dUMP + ATP  (intracellular)
   Genes: smi_0938
   KEGG R02098

23. ATP:deoxyuridine 5'-phosphotransferase, EC 2.7.1.21, 2.7.1.76
   H(+) + dUMP + ADP <=> ATP + 2'-deoxyuridine  (intracellular)
   Genes: smi_1129 or MetaCyc_GC91_2180_MONOMER
   KEGG R02099

24. Deoxycytidine aminohydrolase, EC 3.5.4.14, 3.5.4.5
   H(+) + H2O + 2'-deoxycytidine <=> NH4(+) + 2'-deoxyuridine  (intracellular)
   Genes: smi_0891
   KEGG R02485

25. deoxyuridine:orthophosphate 2-deoxy-D-ribosyltransferase, EC 2.4.2.1, 2.4.2.2, 2.4.2.23, 2.4.2.4
   2'-deoxyuridine + phosphate <=> uracil + 2-deoxy-alpha-D-ribose 1-phosphate(2-)  (intracellular)
   Genes: smi_0876 or smi_0879
   KEGG R02484

26. thymidine:phosphate deoxy-alpha-D-ribosyltransferase, EC 2.4.2.2, 2.4.2.4
   thymidine + phosphate <=> thymine + 2-deoxy-alpha-D-ribose 1-phosphate(2-)  (intracellular)
   Genes: MetaCyc_GC91_1694_MONOMER
   KEGG R01570

27. Uridine:phosphate alpha-D-ribosyltransferase, EC 2.4.2.2, 2.4.2.3
   uridine + phosphate <=> uracil + alpha-D-ribose 1-phosphate(2-)  (intracellular)
   KEGG R01876

28. Cytidine:orthophosphate alpha-D-ribosyltransferase, EC 2.4.2.2
   cytidine + phosphate <=> alpha-D-ribose 1-phosphate(2-) + cytosine  (intracellular)
   Genes: smi_0889
   KEGG R02296

29. Cytidine ribohydrolase, EC 3.2.2.1, 3.2.2.3, 3.2.2.8
   H2O + cytidine <=> beta-D-ribose + cytosine  (intracellular)
   Genes: smi_0889
   KEGG R02137

30. Cytosine aminohydrolase, EC 3.5.4.1
   H(+) + H2O + cytosine <=> NH4(+) + uracil  (intracellular)
   Genes: MetaCyc_GC91_1662_MONOMER
   KEGG R00974

31. dCTP aminohydrolase, EC 3.5.4.13, 3.5.4.14
   H(+) + H2O + dCTP(3-) <=> NH4(+) + dUTP(3-)  (intracellular)
   KEGG R02325

32. dUTP:uridine 5'-phosphotransferase, EC 2.7.1.48
   2 H(+) + dUDP + UMP(2-) <=> uridine + dUTP(3-)  (intracellular)
   Genes: smi_1013
   KEGG R02332

33. 2'-Deoxyuridine 5'-triphosphate:oxydized-thioredoxin 2'-oxidoreductase, EC 1.17.4.2
   thioredoxin disulfide + H2O + dUTP(3-) <=> UTP (3-) + thioredoxin  (intracellular)
   Genes: smi_1912
   KEGG R02023

34. 2'-Deoxyuridine 5'-diphosphate:oxidized-thioredoxin 2'-oxidoreductase, EC 1.17.4.1
   thioredoxin + UDP <=> thioredoxin disulfide + H2O + dUDP  (intracellular)
   Genes: smi_1042 or smi_1043 or MetaCyc_GC91_1928_MONOMER or MetaCyc_GC91_1929_MONOMER
   KEGG R02018

35. ATP:dUDP phosphotransferase, EC 2.7.4.6
   H(+) + ATP + dUDP <=> dUTP(3-) + ADP  (intracellular)
   Genes: smi_1845 or MetaCyc_GC91_1924_MONOMER
   KEGG R02331

36. NADPH:oxidized-thioredoxin oxidoreductase, EC 1.6.4.5, 1.8.1.9
   H(+) + thioredoxin disulfide + NADPH <=> thioredoxin + NADP(+)  (intracellular)
   Genes: smi_1379 or smi_1553 or MetaCyc_GC91_605_MONOMER or MetaCyc_GC91_1211_MONOMER or MetaCyc_GC91_2255_MONOMER
   KEGG R02016

37. 2'-Deoxyuridine 5'-triphosphate:oxydized-thioredoxin 2'-oxidoreductase, EC 1.17.4.2
   thioredoxin + CTP(3-) <=> thioredoxin disulfide + H2O + dCTP(3-)  (intracellular)
   Genes: smi_1912
   KEGG R02022

38. dCTP:uridine 5'-phosphotransferase, EC 2.7.1.48
   2 H(+) + dCDP + UMP(2-) <=> uridine + dCTP(3-)  (intracellular)
   Genes: smi_1013
   KEGG R02327

39. ATP:dCDP phosphotransferase, EC 2.7.4.6
   H(+) + ATP + dCDP <=> dCTP(3-) + ADP  (intracellular)
   Genes: smi_1845 or MetaCyc_GC91_1924_MONOMER
   KEGG R02326

40. Deoxycytidine triphosphate:DNA deoxynucleotidyltransferase (DNA-directed), EC 2.7.7.7
   diphosphate(3-) + DNA <=> dCTP(3-) + DNA  (intracellular)
   Genes: smi_0002 or smi_0048 or smi_0264 or smi_0816 or smi_0913 or smi_0939 or smi_1003 or smi_1285
   KEGG R00377

41. deoxythymidine triphosphate:DNA deoxynucleotidyltransferase (DNA-directed), EC 2.7.7.7
   diphosphate(3-) + DNA <=> dTTP(3-) + DNA  (intracellular)
   Genes: smi_0002 or smi_0048 or smi_0264 or smi_0816 or smi_0913 or smi_0939 or smi_1003 or smi_1285
   KEGG R00378

42. dTTP:uridine 5'-phosphotransferase, EC 2.7.1.48
   2 H(+) + dTDP + UMP(2-) <=> uridine + dTTP(3-)  (intracellular)
   Genes: smi_1013
   KEGG R02097

43. ATP:dTDP phosphotransferase, EC 2.7.4.6
   H(+) + dTDP + ATP <=> dTTP(3-) + ADP  (intracellular)
   Genes: smi_1845 or MetaCyc_GC91_1924_MONOMER
   KEGG R02093

44. dATP:uridine 5'-phosphotransferase, EC 2.7.1.48
   H(+) + dADP + UMP(2-) <=> dATP + uridine  (intracellular)
   Genes: smi_1013
   KEGG R01549

45. dGTP:uridine 5'-phosphotransferase, EC 2.7.1.48
   2 H(+) + dGDP + UMP(2-) <=> uridine + dGTP(3-)  (intracellular)
   Genes: smi_1013
   KEGG R01880

46. 2'-Deoxycytidine diphosphate:oxidized-thioredoxin 2'-oxidoreductase, EC 1.17.4.1
   thioredoxin + CDP <=> thioredoxin disulfide + H2O + dCDP  (intracellular)
   Genes: smi_1042 or smi_1043
   KEGG R02024

47. ATP:dCMP phosphotransferase, EC 2.7.4.14, 2.7.4.25, 2.7.4.-
   dCDP + ADP <=> dCMP(2-) + ATP  (intracellular)
   Genes: smi_0672 or MetaCyc_GC91_678_MONOMER
   KEGG R01665

48. dCDP nucleotidohydrolase, EC 3.6.1.12, 3.6.1.15, 3.6.1.19, 3.6.1.6, 3.6.1.9
   H2O + dCDP <=> H(+) + dCMP(2-) + phosphate  (intracellular)
   Genes: smi_0672
   KEGG R01667

49. UTP:RNA uridylyltransferase, EC 2.7.7.48, 2.7.7.52, 2.7.7.6
   diphosphate(3-) + A 3'-phosphopolynucleotide <=> UTP (3-) + A 3'-phosphopolynucleotide  (intracellular)
   Genes: smi_0400 or smi_1627 or smi_1846 or smi_1847 or smi_1879
   KEGG R00443

50. polyribonucleotide:phosphate uridylyltransferase, EC 2.7.7.8
   UDP + A 3'-phosphopolynucleotide <=> A 3'-phosphopolynucleotide + phosphate  (intracellular)
   Genes: smi_1598
   KEGG R00438

51. CTP:RNA cytidylyltransferase (DNA-directed), EC 2.7.7.48, 2.7.7.6
   A 3'-phosphopolynucleotide + CTP(3-) <=> diphosphate(3-) + A 3'-phosphopolynucleotide  (intracellular)
   Genes: smi_0400 or smi_1627 or smi_1846 or smi_1847 or smi_1879
   KEGG R00442

52. polyribonucleotide:phosphate cytidylyltransferase, EC 2.7.7.8
   CDP + A 3'-phosphopolynucleotide <=> A 3'-phosphopolynucleotide + phosphate  (intracellular)
   Genes: smi_1598
   KEGG R00440

53. Uridine triphosphate pyrophosphohydrolase, EC 3.1.3.31, 3.1.4.1, 3.6.1.19, 3.6.1.23, 3.6.1.8, 3.6.1.9
   H(+) + diphosphate(3-) + UMP(2-) <=> UTP (3-) + H2O  (intracellular)
   Genes: smi_0333
   KEGG R00662

54. ATP:UDP phosphotransferase, EC 2.7.4.6
   H(+) + UDP + ATP <=> UTP (3-) + ADP  (intracellular)
   Genes: smi_1845 or MetaCyc_GC91_1924_MONOMER
   KEGG R00156

55. UTP:L-glutamine amido-ligase (ADP-forming), EC 6.3.4.2
   2 H(+) + CTP(3-) + ADP + L-glutamate + phosphate <=> UTP (3-) + H2O + ATP + L-glutamine zwitterion  (intracellular)
   Genes: smi_0401 or MetaCyc_GC91_2046_MONOMER
   KEGG R00573

56. hydrogen-carbonate:L-glutamine amido-ligase (ADP-forming, carbamate-phosphorylating), EC 6.3.5.5
   H2O + 2 ATP + L-glutamine zwitterion + bicarbonate <=> 2 H(+) + carbamoyl phosphate(2-) + 2 ADP + L-glutamate + phosphate  (intracellular)
   Genes: smi_1233 or smi_1234 or MetaCyc_GC91_1613_MONOMER or MetaCyc_GC91_1614_MONOMER
   KEGG R00575

57. carbamoyl-phosphate:L-aspartate carbamoyltransferase, EC 2.1.3.2
   H(+) + N-carbamoyl-L-aspartate(2-) + phosphate <=> carbamoyl phosphate(2-) + L-aspartate(1-)  (intracellular)
   Genes: smi_1235 or MetaCyc_GC91_2041_MONOMER
   KEGG R01397

58. UTP phosphohydrolase, EC 3.1.3.31, 3.1.3.8, 3.6.1.15, 3.6.1.28, 3.6.1.3, 3.6.1.39, 3.6.1.5, 3.6.1.6, 3.6.1.9, 3.6.3.44, 3.6.4.1, 3.6.4.12, 3.6.4.13, 3.6.4.2, 3.6.4.8, 3.6.4.9
   H(+) + H(+) + UDP + phosphate <=> UTP (3-) + H2O  (intracellular)
   KEGG R00159

59. uracil hydro-lyase (adding D-ribose 5-phosphate;pseudouridine-5'-phosphate-forming), EC 3.2.-.-, 4.2.1.70
   H2O + pseudouridine 5'-phosphate(2-) <=> uracil + D-ribose 5-phosphate  (intracellular)
   Genes: MetaCyc_GC91_2139_MONOMER or MetaCyc_GC91_2140_MONOMER or MetaCyc_GC91_2141_MONOMER or MetaCyc_GC91_2254_MONOMER
   KEGG R01055

60. 5,10-Methylenetetrahydrofolate:dUMP C-methyltransferase, EC 2.1.1.45
   (6R)-5,10-methylenetetrahydrofolate + dUMP <=> dTMP + dihydrofolate(2-)  (intracellular)
   Genes: smi_1477 or MetaCyc_GC91_1149_MONOMER
   KEGG R02101

61. ATP:dTMP phosphotransferase, EC 2.7.4.12, 2.7.4.9
   dTDP + ADP <=> dTMP + ATP  (intracellular)
   Genes: smi_0938 or MetaCyc_GC91_2194_MONOMER
   KEGG R02094

62. ATP:thymidine 5'-phosphotransferase, EC 2.7.1.21
   H(+) + dTMP + ADP <=> ATP + thymidine  (intracellular)
   Genes: smi_1129 or MetaCyc_GC91_2180_MONOMER
   KEGG R01567

63. UDP phosphohydrolase, EC 3.1.3.31, 3.6.1.15, 3.6.1.22, 3.6.1.42, 3.6.1.5, 3.6.1.6, 3.6.1.9, 3.6.4.9
   UDP + H2O <=> H(+) + UMP(2-) + phosphate  (intracellular)
   KEGG R00155

64. (S)-dihydroorotate:fumarate oxidoreductase, EC 1.3.98.1
   orotate + succinate(2-) <=> (S)-dihydroorotate + fumarate(2-)  (intracellular)
   Genes: smi_0815 or smi_0965 or MetaCyc_GC91_2043_MONOMER
   KEGG R01867

65. (S)-dihydroorotate amidohydrolase, EC 3.5.2.3
   H2O + (S)-dihydroorotate <=> H(+) + N-carbamoyl-L-aspartate(2-)  (intracellular)
   Genes: smi_1057 or MetaCyc_GC91_2042_MONOMER
   KEGG R01993

66. (S)-dihydroorotate:quinone oxidoreductase, EC 1.3.5.2
   orotate + a quinol <=> a quinone + (S)-dihydroorotate  (intracellular)
   Genes: smi_0815 or smi_0965
   KEGG R01868

67. (S)-dihydroorotate:NAD+ oxidoreductase, EC 1.3.1.14, 1.3.3.2, 1.3.99.11
   H(+) + NADH(2-) + orotate <=> (S)-dihydroorotate + NAD(+)  (intracellular)
   Genes: smi_0815 or smi_0965 or MetaCyc_GC91_2045_MONOMER
   KEGG R01869

68. ATP:pseudouridine 5'-phosphotransferase, EC 2.7.1.83
   H(+) + pseudouridine 5'-phosphate(2-) + ADP <=> ATP + pseudouridine  (intracellular)
   KEGG R03315

69. ATP:CDP phosphotransferase, EC 2.7.4.3, 2.7.4.6
   H(+) + CDP + ATP <=> CTP(3-) + ADP  (intracellular)
   Genes: smi_1845 or MetaCyc_GC91_1924_MONOMER
   KEGG R00570

70. CTP phosphohydrolase, EC 3.1.3.2, 3.1.3.8, 3.1.4.16, 3.1.4.37, 3.6.1.15, 3.6.1.28, 3.6.1.3, 3.6.1.5, 3.6.1.6, 3.6.1.9, 3.6.3.44, 3.6.4.1, 3.6.4.12, 3.6.4.13, 3.6.4.2, 3.6.4.8, 3.6.4.9
   H2O + CTP(3-) <=> H(+) + CDP + phosphate  (intracellular)
   KEGG R00569

71. ATP:CMP phosphotransferase, EC 2.7.4.14, 2.7.4.25, 2.7.4.3
   CDP + ADP <=> ATP + CMP  (intracellular)
   Genes: smi_0672 or MetaCyc_GC91_678_MONOMER
   KEGG R00512

72. CDP phosphohydrolase, EC 3.1.3.2, 3.1.3.31, 3.1.4.16, 3.1.4.37, 3.6.1.15, 3.6.1.5, 3.6.1.6, 3.6.1.9, 3.6.4.9
   H2O + CDP <=> H(+) + CMP + phosphate  (intracellular)
   KEGG R00514